Cardiolipin Biosynthesis CL(13:0/a-15:0/i-20:0/i-21:0) (SMP0624016)

Organism: Rattus norvegicus
Category: Metabolite Pathway / Metabolic
Propagated by homology from SMP0196724

Description:
Cardiolipin (CL) is an important component of the inner mitochondrial membrane where it constitutes about 20% of the total lipid composition. It is essential for the optimal function of numerous enzymes that are involved in mitochondrial energy metabolism (Wikipedia). Cardiolipin biosynthesis occurs mainly in the mitochondria, but there also exists an alternative synthesis route for CDP-diacylglycerol that takes place in the endoplasmic reticulum. This second route may supplement this pathway. All membrane-localized enzymes are coloured dark green in the image. First, dihydroxyacetone phosphate (or glycerone phosphate) from glycolysis is used by the cytosolic enzyme glycerol-3-phosphate dehydrogenase [NAD(+)] to synthesize sn-glycerol 3-phosphate. Second, the mitochondrial outer membrane enzyme glycerol-3-phosphate acyltransferase esterifies an acyl-group to the sn-1 position of sn-glycerol 3-phosphate to form 1-acyl-sn-glycerol 3-phosphate (lysophosphatidic acid or LPA). Third, the enzyme 1-acyl-sn-glycerol-3-phosphate acyltransferase converts LPA into phosphatidic acid (PA or 1,2-diacyl-sn-glycerol 3-phosphate) by esterifying an acyl-group to the sn-2 position of the glycerol backbone. PA is then transferred to the inner mitochondrial membrane to continue cardiolipin synthesis. Fourth, magnesium-dependent phosphatidate cytidylyltransferase catalyzes the conversion of PA into CDP-diacylglycerol. Fifth, CDP-diacylglycerol--glycerol-3-phosphate 3-phosphatidyltransferase synthesizes phosphatidylglycerophosphate (PGP). Sixth, phosphatidylglycerophosphatase and protein-tyrosine phosphatase dephosphorylates PGP to form phosphatidylglycerol (PG). Last, cardiolipin synthase catalyzes the synthesis of cardiolipin by transferring a phosphatidyl group from a second CDP-diacylglycerol to PG. It requires a divalent metal cation cofactor.

References:
PMID 15057822, PMID 22673903, PMID 15489334, PMID 15632090